Cardiolipin Biosynthesis CL(11:0/15:0/18:0/22:0) (PW186075)

Organism: Homo sapiens
Category: Metabolic

Description
Cardiolipin (CL) is an important component of the inner mitochondrial membrane where it constitutes about 20% of the total lipid composition. It is essential for the optimal function of numerous enzymes that are involved in mitochondrial energy metabolism (Wikipedia). Cardiolipin biosynthesis occurs mainly in the mitochondria, but there also exists an alternative synthesis route for CDP-diacylglycerol that takes place in the endoplasmic reticulum. This second route may supplement this pathway. All membrane-localized enzymes are coloured dark green in the image. First, dihydroxyacetone phosphate (or glycerone phosphate) from glycolysis is used by the cytosolic enzyme glycerol-3-phosphate dehydrogenase [NAD(+)] to synthesize sn-glycerol 3-phosphate. Second, the mitochondrial outer membrane enzyme glycerol-3-phosphate acyltransferase esterifies an acyl-group to the sn-1 position of sn-glycerol 3-phosphate to form 1-acyl-sn-glycerol 3-phosphate (lysophosphatidic acid or LPA). Third, the enzyme 1-acyl-sn-glycerol-3-phosphate acyltransferase converts LPA into phosphatidic acid (PA or 1,2-diacyl-sn-glycerol 3-phosphate) by esterifying an acyl-group to the sn-2 position of the glycerol backbone. PA is then transferred to the inner mitochondrial membrane to continue cardiolipin synthesis. Fourth, magnesium-dependent phosphatidate cytidylyltransferase catalyzes the conversion of PA into CDP-diacylglycerol. Fifth, CDP-diacylglycerol--glycerol-3-phosphate 3-phosphatidyltransferase synthesizes phosphatidylglycerophosphate (PGP). Sixth, phosphatidylglycerophosphatase and protein-tyrosine phosphatase dephosphorylates PGP to form phosphatidylglycerol (PG). Last, cardiolipin synthase catalyzes the synthesis of cardiolipin by transferring a phosphatidyl group from a second CDP-diacylglycerol to PG. It requires a divalent metal cation cofactor.

Reactions among these elements
1. Dihydroxyacetone phosphate + NADH => Glycerol 3-phosphate + NAD; catalyst: Glycerol-3-phosphate dehydrogenase [NAD(+)], cytoplasmic (GPD1)

Proteins
Glycerol-3-phosphate dehydrogenase [NAD(+)], cytoplasmic (GPD1, P21695); 1-Acyl-sn-glycerol-3-phosphate acyltransferase epsilon (AGPAT5, Q9NUQ2); Phosphatidate cytidylyltransferase 2 (CDS2, O95674); CDP-diacylglycerol--glycerol-3-phosphate 3-phosphatidyltransferase, mitochondrial (PGS1, Q32NB8); Phosphatidylglycerophosphatase and protein-tyrosine phosphatase 1 (PTPMT1, Q8WUK0); Cardiolipin synthase (CRLS1, Q9UJA2); Glycerol-3-phosphate acyltransferase

Genes in the diagram
GPAM

Metabolites
CDP-DG(18:0/22:0); Coenzyme A; Cytidine monophosphate; Cytidine triphosphate; Dihydroxyacetone phosphate; Glycerol 3-phosphate; Hydrogen Ion; NAD; NADH; Pentadecanoyl-CoA; PG(16:0/16:0); Phosphate; Pyrophosphate; Undecanoyl-CoA; Water

References
PMID 16678169, PMID 21173190, PMID 22409430, PMID 18238778